One subsystem of Path2Models BMID000000140369, a genome-scale metabolic model of Photobacterium profundum SS9: 11 reactions and 11 genes.
The model assigns no subsystems; reactions are grouped by the KEGG pathway of their KEGG reaction, so a group may be only a fragment of its pathway. Arrows are two-way because the pipeline did not curate directions.

1. ATP:FMN adenylyltransferase, EC 2.7.7.2
   H(+) + ATP + flavin mononucleotide <-> diphosphate(3-) + FAD  (intracellular)
   Genes: PBPRA0590

2. GTP 7,8-8,9-dihydrolase (diphosphate-forming), EC 3.5.4.25
   3 H2O + GTP <-> 2 H(+) + diphosphate(3-) + formate + 2,5-diamino-4-hydroxy-6-(5-phosphonatoribosylamino)pyrimidine(3-)  (intracellular)
   Genes: PBPRA0799 or PBPRA1519 or PBPRA1520 or PBPRB1461

3. 2,5-Diamino-6-hydroxy-4-(5-phosphoribosylamino)-pyrimidine 2-aminohydrolase, EC 3.5.4.26
   H(+) + H2O + 2,5-diamino-4-hydroxy-6-(5-phosphonatoribosylamino)pyrimidine(3-) <-> NH4(+) + 5-amino-6-(5-phospho-D-ribosylamino)uracil  (intracellular)
   Genes: PBPRA0797

4. 5-amino-6-(5-phosphoribitylamino)uracil:NADP+ 1'-oxidoreductase, EC 1.1.1.193
   H(+) + 5-amino-6-(5-phospho-D-ribosylamino)uracil + NADPH <-> 5-amino-6-(5-phospho-D-ribitylamino)uracil + NADP(+)  (intracellular)
   Genes: PBPRA0797

5. FMNH2:NADP+ oxidoreductase, EC 1.5.1.-, 1.5.1.29, 1.5.1.38, 1.5.1.39
   2 H(+) + flavin mononucleotide + NADPH <-> FMNH2 + NADP(+)  (intracellular)
   Genes: PBPRA3536

6. FMNH2:NAD+ oxidoreductase, EC 1.5.1.-, 1.5.1.29, 1.5.1.39, 1.5.1.41, 1.5.1.42
   2 H(+) + NADH(2-) + flavin mononucleotide <-> FMNH2 + NAD(+)  (intracellular)
   Genes: PBPRA3536

7. D-ribulose 5-phosphate formate-lyase (L-3,4-dihydroxybutan-2-one 4-phosphate-forming), EC 4.1.99.12
   H(+) + 1-deoxy-L-glycero-tetrulose 4-phosphate + formate <-> D-ribulose 5-phosphate(2-)  (intracellular)
   Genes: PBPRA0799 or PBPRB0898

8. ATP:riboflavin 5'-phosphotransferase, EC 2.7.1.26
   H(+) + flavin mononucleotide + ADP <-> riboflavin + ATP  (intracellular)
   Genes: PBPRA0590

9. 6,7-Dimethyl-8-(1-D-ribityl)lumazine:6,7-dimethyl-8-(1-D-ribityl)lumazine 2,3-butanediyltransferase, EC 2.5.1.9
   H(+) + riboflavin + 5-amino-6-(D-ribitylamino)uracil <-> H(+) + 2 6,7-dimethyl-8-(1-D-ribityl)lumazine  (intracellular)
   Genes: PBPRA0798 or PBPRA2176

10. 5-amino-6-(D-ribitylamino)uracil butanedionetransferase, EC 2.5.1.78, 2.5.1.9
   H(+) + 6,7-dimethyl-8-(1-D-ribityl)lumazine + 2 H2O + phosphate <-> H(+) + 1-deoxy-L-glycero-tetrulose 4-phosphate + 5-amino-6-(D-ribitylamino)uracil  (intracellular)
   Genes: PBPRA0800

11. CTP:riboflavin 5'-phosphotransferase, EC 2.7.1.161
   H(+) + CDP + flavin mononucleotide <-> riboflavin + CTP(3-)  (intracellular)
   Genes: PBPRA0590

Genes: PBPRA0799, PBPRB0898, PBPRA0590, PBPRA1519, PBPRA1520, PBPRB1461, PBPRA0797, PBPRA0800, PBPRA0798, PBPRA2176, PBPRA3536

Subsystem: Riboflavin metabolism